Xylene degradation in Streptococcus pyogenes str. Manfredo
Subsystem of 160491.19 (emmamglass/Bacterial_Pathogens_GENRE_Database), a genome-scale metabolic model of Streptococcus pyogenes str. Manfredo. It holds 3 reactions and 3 genes.
The model file names no subsystems; reactions are grouped by the subsystem or pathway that their identifiers have in BiGG, VMH, KEGG or MetaCyc, so a group may be only a fragment of its pathway.
Identifiers like too:C7K38_03785 are KEGG genes, often of other species, which seem to stand in for this genome's matching genes.

- 4-Methylcatechol + O2 -> 2-Hydroxy-5-methyl-cis,cis-muconic semialdehyde + H+ in the cytosol. 4-Methylcatechol:oxygen 2,3-oxidoreductase(decyclizing) (EC 1.13.11.2), encoded by too:C7K38_03785 or spa:M6_Spy1786.
- 3-Methylcatechol + O2 -> 2-Hydroxy-6-oxo-hept-2,4-dienoate + H+ in the cytosol. 3-Methylcatechol:oxygen 2,3-oxidoreductase(decyclizing) (EC 1.13.11.2), encoded by too:C7K38_03785 or spa:M6_Spy1786.
- 2-Hydroxy-5-methyl-cis,cis-muconate <-> 2-Oxo-5-methyl-cis-muconate in the cytosol. 2-Hydroxy-5-Methyl-Cis,Cis-Muconate 2-Oxo-5-Methyl-Cis-Muconate Isomerase (EC 5.3.2.-), encoded by spy:SPy_1139.